A KEGG organism pathway
Organism: Mucilaginibacter sp. KACC 22063 (Prokaryotes > Bacteria > Bacteroidota > Mucilaginibacter)
Derived from the reference map by orthology, which does not show that the pathway is active here.
Only part of this genome's gene assignments is listed here.

Reactions:
- 5'-Phosphoribosyl-N-formylglycinamide => 2-(Formamido)-N1-(5'-phosphoribosyl)acetamidine. ATP + 5'-Phosphoribosyl-N-formylglycinamide + L-Glutamine + H2O <=> ADP + Orthophosphate + 2-(Formamido)-N1-(5'-phosphoribosyl)acetamidine + L-Glutamate (R04463, EC 6.3.5.3). Catalysed by phosphoribosylformylglycinamidine synthase subunit PurL: purL (PQ461_12905).
- Xanthosine 5'-phosphate => GMP. ATP + Xanthosine 5'-phosphate + Ammonia <=> AMP + Diphosphate + GMP (R01230, EC 6.3.5.2). Catalysed by GMP synthase (glutamine-hydrolysing): guaA (PQ461_16455).
- Xanthosine 5'-phosphate => GMP. ATP + Xanthosine 5'-phosphate + L-Glutamine + H2O <=> AMP + Diphosphate + GMP + L-Glutamate (R01231, EC 6.3.5.2). Catalysed by GMP synthase (glutamine-hydrolysing): guaA.
- Sulfate => Adenylyl sulfate. ATP + Sulfate <=> Diphosphate + Adenylyl sulfate (R00529, EC 2.7.7.4). Catalysed by sulfate adenylyltransferase subunit 2: cysD (PQ461_08155).

This pathway is Purine metabolism - Mucilaginibacter sp. KACC 22063.
KEGG pathway muci00230
Class: Metabolism > Nucleotide metabolism
